Achromobacter xylosoxidans GCA_001558755.2 (cristalzucsd/Achromobacter_xylosoxidans): Transport, Inner Membrane (part 2 of 2)
Organism: Achromobacter xylosoxidans
260 reactions and 205 genes.
The model file names no subsystems; reactions are grouped by the subsystem or pathway that their identifiers have in BiGG, VMH, KEGG or MetaCyc, so a group may be only a fragment of its pathway.

127. Dimethyl sulfoxide transport via diffusion (periplasm)
   Dimethyl sulfoxide [periplasm] <=> Dimethyl sulfoxide [cytoplasm]
   Genes: none (spontaneous)

128. Pyridoxal import
   Pyridoxal [periplasm] => Pyridoxal [cytoplasm]

129. Na+/ 2,3-Dioxo-L-gulonate symport (periplasm)
   Sodium [periplasm] + 2,3-Dioxo-L-gulonate [periplasm] => 2,3-Dioxo-L-gulonate [cytoplasm] + Sodium [cytoplasm]
   Genes: G_AMG36055__46__1 [AMG36055.1] and G_AMG36056__46__1 [AMG36056.1]

130. L-tryptophan transport out (periplasm)
   L-Tryptophan [cytoplasm] => L-Tryptophan [periplasm]
   Genes: G_AMG36362__46__1 [AMG36362.1]

131. L-tyrosine transport out (periplasm)
   L-Tyrosine [cytoplasm] => L-Tyrosine [periplasm]
   Genes: G_AMG36362__46__1 [AMG36362.1]

132. L-phenylalanine transport out (periplasm)
   L-Phenylalanine [cytoplasm] => L-Phenylalanine [periplasm]
   Genes: G_AMG36362__46__1 [AMG36362.1]

133. Quinate transport (periplasm)
   Quinate [periplasm] <=> Quinate [cytoplasm]

134. Cystine efflux transport
   L Cystine [cytoplasm] => L Cystine [periplasm]
   Genes: G_AMG36658__46__2 [AMG36658.2]

135. 4-hydroxybenzoate transport out via antiporter
   H+ [periplasm] + 4-Hydroxybenzoate [cytoplasm] => H+ [cytoplasm] + 4-Hydroxybenzoate [periplasm]
   Genes: G_AMG35552__46__1 [AMG35552.1]

136. L-isoleucine reversible transport via proton symport (periplasm)
   H+ [periplasm] + L-Isoleucine [periplasm] => H+ [cytoplasm] + L-Isoleucine [cytoplasm]

137. 1-O-methyl-Beta-D-glucuronate transport via proton symport (periplasm)
   H+ [periplasm] + 1-O-methyl-Beta-D-glucuronate [periplasm] => 1-O-methyl-Beta-D-glucuronate [cytoplasm] + H+ [cytoplasm]

138. Copper transport out via permease (no H+)
   Cu+ [cytoplasm] => Cu+ [periplasm]
   Genes: G_AMG35771__46__1 [AMG35771.1] or G_AMG39254__46__1 [AMG39254.1] or G_AMG37722__46__1 [AMG37722.1] or G_AMG39254__46__1 [AMG39254.1] or G_AMG39462__46__1 [AMG39462.1] or G_AMG39663__46__1 [AMG39663.1] or G_AMG39663__46__1 [AMG39663.1]

139. Uric acid transporter
   H+ [periplasm] + Urate [periplasm] => H+ [cytoplasm] + Urate [cytoplasm]
   Genes: G_AMG39203__46__1 [AMG39203.1] or G_AMG38474__46__1 [AMG38474.1]

140. L-valine reversible transport via proton symport (periplasm)
   L-Valine [periplasm] + H+ [periplasm] => H+ [cytoplasm] + L-Valine [cytoplasm]

141. (S)-Propane-1,2-diol facilitated transport (periplasm)
   (S)-Propane-1,2-diol [periplasm] <=> (S)-Propane-1,2-diol [cytoplasm]

142. Fumarate transport via proton symport (3 H) (periplasm)
   Fumarate [periplasm] + 3 H+ [periplasm] => 3 H+ [cytoplasm] + Fumarate [cytoplasm]

143. 2-Acyl-sn-glycero-3-phosphatidate (n-C14:1) transporter via facilitated diffusion (periplasm)
   2-tetradec-7-enoyl-sn-glycerol 3-phosphate [periplasm] => 2-tetradec-7-enoyl-sn-glycerol 3-phosphate [cytoplasm]
   Genes: G_AUZ18080__46__1 [AUZ18080.1]

144. 2-Acyl-sn-glycero-3-phosphatidate (n-C18:0) transporter via facilitated diffusion (periplasm)
   2-octadecanoyl-sn-glycerol 3-phosphate [periplasm] => 2-octadecanoyl-sn-glycerol 3-phosphate [cytoplasm]
   Genes: G_AUZ18080__46__1 [AUZ18080.1]

145. 2-Acyl-sn-glycero-3-phosphatidate (n-C16:0) transporter via facilitated diffusion (periplasm)
   2-hexadecanoyl-sn-glycerol 3-phosphate [periplasm] => 2-hexadecanoyl-sn-glycerol 3-phosphate [cytoplasm]
   Genes: G_AUZ18080__46__1 [AUZ18080.1]

146. 2-Acyl-sn-glycero-3-phosphatidate (n-C14:0) transporter via facilitated diffusion (periplasm)
   2-tetradecanoyl-sn-glycerol 3-phosphate [periplasm] => 2-tetradecanoyl-sn-glycerol 3-phosphate [cytoplasm]
   Genes: G_AUZ18080__46__1 [AUZ18080.1]

147. 2-Acyl-sn-glycero-3-phosphoethanolamine (n-C18:1) transporter via facilitated diffusion (periplasm)
   2-Acyl-sn-glycero-3-phosphoethanolamine (n-C18:1) [periplasm] => 2-Acyl-sn-glycero-3-phosphoethanolamine (n-C18:1) [cytoplasm]
   Genes: G_AUZ18080__46__1 [AUZ18080.1]

148. 2-Acyl-sn-glycero-3-phosphoglycerol (n-C12:0) transporter via facilitated diffusion (periplasm)
   2-Acyl-sn-glycero-3-phosphoglycerol (n-C12:0) [periplasm] => 2-Acyl-sn-glycero-3-phosphoglycerol (n-C12:0) [cytoplasm]
   Genes: G_AUZ18080__46__1 [AUZ18080.1]

149. 2-Acyl-sn-glycero-3-phosphatidate (n-C18:1) transporter via facilitated diffusion (periplasm)
   2-octadec-11-enoyl-sn-glycerol 3-phosphate [periplasm] => 2-octadec-11-enoyl-sn-glycerol 3-phosphate [cytoplasm]
   Genes: G_AUZ18080__46__1 [AUZ18080.1]

150. 2-Acyl-sn-glycero-3-phosphatidate (n-C16:1) transporter via facilitated diffusion (periplasm)
   2-hexadec-9-enoyl-sn-glycerol 3-phosphate [periplasm] => 2-hexadec-9-enoyl-sn-glycerol 3-phosphate [cytoplasm]
   Genes: G_AUZ18080__46__1 [AUZ18080.1]

151. 2-Acyl-sn-glycero-3-phosphoethanolamine (n-C16:1) transporter via facilitated diffusion (periplasm)
   2-Acyl-sn-glycero-3-phosphoethanolamine (n-C16:1) [periplasm] => 2-Acyl-sn-glycero-3-phosphoethanolamine (n-C16:1) [cytoplasm]
   Genes: G_AUZ18080__46__1 [AUZ18080.1]

152. 2-Acyl-sn-glycero-3-phosphoethanolamine (n-C14:1) transporter via facilitated diffusion (periplasm)
   2-Acyl-sn-glycero-3-phosphoethanolamine (n-C14:1) [periplasm] => 2-Acyl-sn-glycero-3-phosphoethanolamine (n-C14:1) [cytoplasm]
   Genes: G_AUZ18080__46__1 [AUZ18080.1]

153. 2-Acyl-sn-glycero-3-phosphoethanolamine (n-C18:0) transporter via facilitated diffusion (periplasm)
   2-Acyl-sn-glycero-3-phosphoethanolamine (n-C18:0) [periplasm] => 2-Acyl-sn-glycero-3-phosphoethanolamine (n-C18:0) [cytoplasm]
   Genes: G_AUZ18080__46__1 [AUZ18080.1]

154. 2-Acyl-sn-glycero-3-phosphoethanolamine (n-C16:0) transporter via facilitated diffusion (periplasm)
   2-Acyl-sn-glycero-3-phosphoethanolamine (n-C16:0) [periplasm] => 2-Acyl-sn-glycero-3-phosphoethanolamine (n-C16:0) [cytoplasm]
   Genes: G_AUZ18080__46__1 [AUZ18080.1]

155. 2-Acyl-sn-glycero-3-phosphoethanolamine (n-C14:0) transporter via facilitated diffusion (periplasm)
   2-Acyl-sn-glycero-3-phosphoethanolamine (n-C14:0) [periplasm] => 2-Acyl-sn-glycero-3-phosphoethanolamine (n-C14:0) [cytoplasm]
   Genes: G_AUZ18080__46__1 [AUZ18080.1]

156. 2-Acyl-sn-glycero-3-phosphoglycerol (n-C16:0) transporter via facilitated diffusion (periplasm)
   2-Acyl-sn-glycero-3-phosphoglycerol (n-C16:0) [periplasm] => 2-Acyl-sn-glycero-3-phosphoglycerol (n-C16:0) [cytoplasm]
   Genes: G_AUZ18080__46__1 [AUZ18080.1]

157. 2-Acyl-sn-glycero-3-phosphoglycerol (n-C14:0) transporter via facilitated diffusion (periplasm)
   2-Acyl-sn-glycero-3-phosphoglycerol (n-C14:0) [periplasm] => 2-Acyl-sn-glycero-3-phosphoglycerol (n-C14:0) [cytoplasm]
   Genes: G_AUZ18080__46__1 [AUZ18080.1]

158. 2-Acyl-sn-glycero-3-phosphoglycerol (n-C18:1) transporter via facilitated diffusion (periplasm)
   2-Acyl-sn-glycero-3-phosphoglycerol (n-C18:1) [periplasm] => 2-Acyl-sn-glycero-3-phosphoglycerol (n-C18:1) [cytoplasm]
   Genes: G_AUZ18080__46__1 [AUZ18080.1]

159. 2-Acyl-sn-glycero-3-phosphoglycerol (n-C16:1) transporter via facilitated diffusion (periplasm)
   2-Acyl-sn-glycero-3-phosphoglycerol (n-C16:1) [periplasm] => 2-Acyl-sn-glycero-3-phosphoglycerol (n-C16:1) [cytoplasm]
   Genes: G_AUZ18080__46__1 [AUZ18080.1]

160. 2-Acyl-sn-glycero-3-phosphoglycerol (n-C14:1) transporter via facilitated diffusion (periplasm)
   2-Acyl-sn-glycero-3-phosphoglycerol (n-C14:1) [periplasm] => 2-Acyl-sn-glycero-3-phosphoglycerol (n-C14:1) [cytoplasm]
   Genes: G_AUZ18080__46__1 [AUZ18080.1]

161. 2-Acyl-sn-glycero-3-phosphoglycerol (n-C18:0) transporter via facilitated diffusion (periplasm)
   2-Acyl-sn-glycero-3-phosphoglycerol (n-C18:0) [periplasm] => 2-Acyl-sn-glycero-3-phosphoglycerol (n-C18:0) [cytoplasm]
   Genes: G_AUZ18080__46__1 [AUZ18080.1]

162. 2-Acyl-sn-glycero-3-phosphatidate (n-C12:0) transporter via facilitated diffusion (periplasm)
   2-dodecanoyl-sn-glycerol 3-phosphate [periplasm] => 2-dodecanoyl-sn-glycerol 3-phosphate [cytoplasm]
   Genes: G_AUZ18080__46__1 [AUZ18080.1]

163. 2-Acyl-sn-glycero-3-phosphoethanolamine (n-C12:0) transporter via facilitated diffusion (periplasm)
   2-Acyl-sn-glycero-3-phosphoethanolamine (n-C12:0) [periplasm] => 2-Acyl-sn-glycero-3-phosphoethanolamine (n-C12:0) [cytoplasm]
   Genes: G_AUZ18080__46__1 [AUZ18080.1]

164. 3-phenylpropionate transport via proton symport, reversible (periplasm)
   Phenylpropanoate [periplasm] + H+ [periplasm] <=> H+ [cytoplasm] + Phenylpropanoate [cytoplasm]
   Genes: G_AMG35015__46__1 [AMG35015.1]

165. Transport of poly-?-1,6-N-acetyl-D-glucosamine (poly-?-1,6-N-acetyl-D-glucosamine synthase)
   Poly-?-1,6-N-acetyl-D-glucosamine [cytoplasm] => Poly-?-1,6-N-acetyl-D-glucosamine [periplasm]
   Genes: G_AMG35979__46__1 [AMG35979.1]

166. Coprogen transport via ABC system (periplasm)
   ATP [cytoplasm] + H2O [cytoplasm] + Coprogen [periplasm] => H+ [cytoplasm] + ADP [cytoplasm] + Phosphate [cytoplasm] + Coprogen [cytoplasm]
   Genes: G_AMG38988__46__1 [AMG38988.1] and G_AMG40123__46__2 [AMG40123.2]

167. Xanthosine transport via proton symport (periplasm)
   H+ [periplasm] + Xanthosine [periplasm] <=> H+ [cytoplasm] + Xanthosine [cytoplasm]
   Genes: G_AMG37897__46__1 [AMG37897.1]

168. L-galactonate transport via proton symport (periplasm)
   H+ [periplasm] + L-Galactonate [periplasm] => H+ [cytoplasm] + L-Galactonate [cytoplasm]
   Genes: G_AMG38484__46__1 [AMG38484.1]

169. D-galactonate transport via proton symport (periplasm)
   H+ [periplasm] + D-Galactonate [periplasm] => H+ [cytoplasm] + D-Galactonate [cytoplasm]
   Genes: G_AMG38484__46__1 [AMG38484.1]

170. D-glucarate transport via proton symport, reversible (periplasm)
   H+ [periplasm] + D-Glucarate [periplasm] <=> H+ [cytoplasm] + D-Glucarate [cytoplasm]
   Genes: G_AMG38484__46__1 [AMG38484.1]

171. D-glycerate transport via proton symport, reversible (periplasm)
   H+ [periplasm] + (R)-Glycerate [periplasm] <=> H+ [cytoplasm] + (R)-Glycerate [cytoplasm]
   Genes: G_AMG38484__46__1 [AMG38484.1] or G_AMG38484__46__1 [AMG38484.1]

172. D-galactarte transport via proton symport, reversible (periplasm)
   H+ [periplasm] + D-Galactarate [periplasm] <=> H+ [cytoplasm] + D-Galactarate [cytoplasm]
   Genes: G_AMG38484__46__1 [AMG38484.1]

173. Thiamine transport via ABC system (periplasm)
   ATP [cytoplasm] + H2O [cytoplasm] + Thiamin [periplasm] => H+ [cytoplasm] + ADP [cytoplasm] + Phosphate [cytoplasm] + Thiamin [cytoplasm]
   Genes: G_AMG37910__46__1 [AMG37910.1]

174. D-xylose transport via ABC system (periplasm)
   ATP [cytoplasm] + D-Xylose [periplasm] + H2O [cytoplasm] => H+ [cytoplasm] + ADP [cytoplasm] + Phosphate [cytoplasm] + D-Xylose [cytoplasm]
   Genes: G_AMG39295__46__1 [AMG39295.1] and G_AMG39294__46__1 [AMG39294.1] and G_AMG39293__46__1 [AMG39293.1]

175. D-allose transport via ABC system (periplasm)
   D-Allose [periplasm] + ATP [cytoplasm] + H2O [cytoplasm] => H+ [cytoplasm] + D-Allose [cytoplasm] + ADP [cytoplasm] + Phosphate [cytoplasm]
   Genes: G_AMG39294__46__1 [AMG39294.1]

176. Na+/Proline-L symporter (periplasm)
   Sodium [periplasm] + L-Proline [periplasm] => L-Proline [cytoplasm] + Sodium [cytoplasm]
   Genes: G_AMG37636__46__1 [AMG37636.1]

177. Adenosylcobalamin transport via ABC system (periplasm)
   ATP [cytoplasm] + Adenosylcobalamin [periplasm] + H2O [cytoplasm] => Adenosylcobalamin [cytoplasm] + H+ [cytoplasm] + ADP [cytoplasm] + Phosphate [cytoplasm]
   Genes: G_AMG38988__46__1 [AMG38988.1] and G_AMG38989__46__2 [AMG38989.2]

178. D-ribose transport via ABC system (periplasm), EC 3.6.3.17
   ATP [cytoplasm] + D-Ribose [periplasm] + H2O [cytoplasm] => H+ [cytoplasm] + D-Ribose [cytoplasm] + ADP [cytoplasm] + Phosphate [cytoplasm]
   Genes: (G_AMG38465__46__1 [AMG38465.1] and G_AMG39294__46__1 [AMG39294.1]) or (G_AMG39293__46__1 [AMG39293.1] and G_AMG39294__46__1 [AMG39294.1])

179. D-galactose transport via ABC system (periplasm), EC 3.6.3.17
   D-Galactose [periplasm] + ATP [cytoplasm] + H2O [cytoplasm] => H+ [cytoplasm] + ADP [cytoplasm] + Phosphate [cytoplasm] + D-Galactose [cytoplasm]
   Genes: G_AMG39293__46__1 [AMG39293.1] and G_AMG39294__46__1 [AMG39294.1]

180. Arsenite efflux via ATP hydrolysis (periplasm), EC 3.6.3.16
   Arsenite [cytoplasm] + ATP [cytoplasm] + H2O [cytoplasm] => H+ [cytoplasm] + ADP [cytoplasm] + Phosphate [cytoplasm] + Arsenite [periplasm]
   Genes: G_AMG39380__46__1 [AMG39380.1]

181. D-glucose transport via ABC system (periplasm), EC 3.6.3.17
   ATP [cytoplasm] + H2O [cytoplasm] + D-Glucose [periplasm] => H+ [cytoplasm] + ADP [cytoplasm] + Phosphate [cytoplasm] + D-Glucose [cytoplasm]
   Genes: G_AMG39294__46__1 [AMG39294.1] and G_AMG39293__46__1 [AMG39293.1]

182. Orotate transport via proton symport (2 H) (periplasm)
   2 H+ [periplasm] + Orotate [periplasm] => 2 H+ [cytoplasm] + Orotate [cytoplasm]
   Genes: G_AMG38851__46__1 [AMG38851.1]

183. Autoinducer-2 ABC transporter
   (2R,4S)-2-methyl-2,3,3,4-tetrahydroxytetrahydrofuran [periplasm] + ATP [cytoplasm] + H2O [cytoplasm] => H+ [cytoplasm] + (2R,4S)-2-methyl-2,3,3,4-tetrahydroxytetrahydrofuran [cytoplasm] + ADP [cytoplasm] + Phosphate [cytoplasm]
   Genes: G_AMG39294__46__1 [AMG39294.1]

184. Cyanate transport via proton symport (periplasm)
   H+ [periplasm] + Cyanate [periplasm] => H+ [cytoplasm] + Cyanate [cytoplasm]
   Genes: G_AMG38904__46__2 [AMG38904.2]

185. Deoxyuridine transport in via proton symport (periplasm)
   H+ [periplasm] + Deoxyuridine [periplasm] => Deoxyuridine [cytoplasm] + H+ [cytoplasm]
   Genes: G_AUZ18224__46__1 [AUZ18224.1]

186. L-xylulose transport in via proton symport (periplasm)
   H+ [periplasm] + L-Xylulose [periplasm] => H+ [cytoplasm] + L-Xylulose [cytoplasm]
   Genes: G_AMG40355__46__2 [AMG40355.2] and G_AMG36055__46__1 [AMG36055.1] and G_AMG36056__46__1 [AMG36056.1]

187. Deoxyinosine transport in via proton symport (periplasm)
   Deoxyinosine [periplasm] + H+ [periplasm] => H+ [cytoplasm] + Deoxyinosine [cytoplasm]
   Genes: G_AMG39805__46__1 [AMG39805.1]

188. Ethanesulfonate transport via ABC system (periplasm)
   ATP [cytoplasm] + H2O [cytoplasm] + Ethanesulfonate [periplasm] => H+ [cytoplasm] + ADP [cytoplasm] + Phosphate [cytoplasm] + Ethanesulfonate [cytoplasm]
   Genes: G_AMG37583__46__1 [AMG37583.1] and G_AMG37588__46__1 [AMG37588.1] and G_AMG37590__46__1 [AMG37590.1]

189. D-xylose transport in via proton symport (periplasm)
   H+ [periplasm] + D-Xylose [periplasm] => H+ [cytoplasm] + D-Xylose [cytoplasm]
   Genes: G_AMG34868__46__1 [AMG34868.1]

190. Thiol:disulfide reductase (DsbC)
   Fused thiol:disulfide interchange protein (reduced) [cytoplasm] + Protein disulfide isomerase II (oxidized) [periplasm] => Fused thiol:disulfide interchange protein (oxidized) [cytoplasm] + Protein disulfide isomerase II (reduced) [periplasm]
   Genes: G_AMG37549__46__1 [AMG37549.1]

191. L-ascorbate transport via PEP:Pyr PTS (periplasm)
   Phosphoenolpyruvate [cytoplasm] + L-Ascorbate [periplasm] => L-ascorbate-6-phosphate [cytoplasm] + Pyruvate [cytoplasm]
   Genes: G_AMG36032__46__2 [AMG36032.2]

192. D-fructose transport via PEP:Pyr PTS (periplasm)
   Phosphoenolpyruvate [cytoplasm] + D-Fructose [periplasm] => D-Fructose 1-phosphate [cytoplasm] + Pyruvate [cytoplasm]
   Genes: G_AMG36032__46__2 [AMG36032.2] and G_AMG36033__46__1 [AMG36033.1]

193. 2-O-alpha-mannosyl-D-glycerate transport via PEP:Pyr PTS (periplasm)
   Phosphoenolpyruvate [cytoplasm] + 2(alpha-D-Mannosyl)-D-glycerate [periplasm] => 2(alpha-D-Mannosyl-6-phosphate)-D-glycerate [cytoplasm] + Pyruvate [cytoplasm]
   Genes: G_AMG38263__46__1 [AMG38263.1] and G_AMG36032__46__2 [AMG36032.2]

194. Mannitol transport via PEP:Pyr PTS (periplasm)
   Phosphoenolpyruvate [cytoplasm] + D-Mannitol [periplasm] => D-Mannitol 1-phosphate [cytoplasm] + Pyruvate [cytoplasm]
   Genes: G_AMG36032__46__2 [AMG36032.2]

195. D-glucose transport via PEP:Pyr PTS (periplasm)
   Phosphoenolpyruvate [cytoplasm] + D-Glucose [periplasm] => D-Glucose 6-phosphate [cytoplasm] + Pyruvate [cytoplasm]
   Genes: G_AMG36032__46__2 [AMG36032.2]

196. N-acetylmuramate transport via PEP:Pyr PTS (periplasm)
   Phosphoenolpyruvate [cytoplasm] + N-Acetylmuramate [periplasm] => N-acetylmuramate 6-phosphate [cytoplasm] + Pyruvate [cytoplasm]
   Genes: G_AMG36032__46__2 [AMG36032.2]

197. D-mannose transport via PEP:Pyr PTS (periplasm)
   D-Mannose [periplasm] + Phosphoenolpyruvate [cytoplasm] => D-Mannose 6-phosphate [cytoplasm] + Pyruvate [cytoplasm]
   Genes: G_AMG36032__46__2 [AMG36032.2]

198. Maltose transport via PEP:Pyr PTS (periplasm)
   Maltose [periplasm] + Phosphoenolpyruvate [cytoplasm] => Maltose 6'-phosphate [cytoplasm] + Pyruvate [cytoplasm]
   Genes: G_AMG36032__46__2 [AMG36032.2]

199. Fructose transport via PEP:Pyr PTS (f6p generating) (periplasm)
   Phosphoenolpyruvate [cytoplasm] + D-Fructose [periplasm] => D-Fructose 6-phosphate [cytoplasm] + Pyruvate [cytoplasm]
   Genes: G_AMG36032__46__2 [AMG36032.2]

200. D-glucosamine transport via PEP:Pyr PTS (periplasm)
   Phosphoenolpyruvate [cytoplasm] + D-Glucosamine [periplasm] => D-Glucosamine 6-phosphate [cytoplasm] + Pyruvate [cytoplasm]
   Genes: G_AMG36032__46__2 [AMG36032.2]

201. 2-Deoxy-D-glucose transport via PEP:Pyr PTS (periplasm)
   Phosphoenolpyruvate [cytoplasm] + 2 Deoxy D glucose [periplasm] => 2 Deoxy D glucose 6 phosphate [cytoplasm] + Pyruvate [cytoplasm]
   Genes: G_AMG36032__46__2 [AMG36032.2]

202. Arbutin transport via PEP:Pyr PTS (periplasm)
   Phosphoenolpyruvate [cytoplasm] + Arbutin [periplasm] => Arbutin 6-phosphate [cytoplasm] + Pyruvate [cytoplasm]
   Genes: G_AMG36032__46__2 [AMG36032.2]

203. Cellobiose transport via PEPPyr PTS
   Phosphoenolpyruvate [cytoplasm] + Cellobiose [extracellular] => 6-Phospho-beta-D-glucosyl-(1,4)-D-glucose [cytoplasm] + Pyruvate [cytoplasm]
   Genes: G_AMG36032__46__2 [AMG36032.2] and G_AMG38910__46__2 [AMG38910.2]

204. Chitobiose transport via PEP:Pyr PTS (periplasm)
   N,N'-diacetylchitobiose [periplasm] + Phosphoenolpyruvate [cytoplasm] => Diacetylchitobiose-6-phosphate [cytoplasm] + Pyruvate [cytoplasm]
   Genes: G_AMG36032__46__2 [AMG36032.2] and G_AMG38910__46__2 [AMG38910.2]

205. Allantoin transport in via proton symport (periplasm)
   H+ [periplasm] + Allantoin [periplasm] <=> H+ [cytoplasm] + Allantoin [cytoplasm]
   Genes: G_AMG40078__46__1 [AMG40078.1]

206. Methylpshophonic acid abc transporter
   Methylphosphonic acid [periplasm] + ATP [cytoplasm] + H2O [cytoplasm] => H+ [cytoplasm] + Methylphosphonic acid [cytoplasm] + ADP [cytoplasm] + Phosphate [cytoplasm]
   Genes: G_AMG39108__46__1 [AMG39108.1] and G_AMG39106__46__1 [AMG39106.1] and (G_AMG39107__46__1 [AMG39107.1] or G_AMG39107__46__1 [AMG39107.1])

207. 3-(3-hydroxyphenyl)propionate transport via proton symport, reversible (periplasm)
   H+ [periplasm] + 3-(3-hydroxy-phenyl)propionate [periplasm] <=> H+ [cytoplasm] + 3-(3-hydroxy-phenyl)propionate [cytoplasm]
   Genes: G_AMG39218__46__1 [AMG39218.1]

208. 3-hydroxycinnamic acid transport via proton symport, reversible (periplasm)
   H+ [periplasm] + 3-hydroxycinnamic acid [periplasm] <=> H+ [cytoplasm] + 3-hydroxycinnamic acid [cytoplasm]
   Genes: G_AMG39218__46__1 [AMG39218.1]

209. Guanosine transport out via proton antiport (periplasm)
   H+ [periplasm] + Guanosine [cytoplasm] => H+ [cytoplasm] + Guanosine [periplasm]
   Genes: G_AUZ18015__46__1 [AUZ18015.1]

210. 1,4-alpha-D-glucan transport via ABC system (periplasm)
   1,4-alpha-D-glucan [periplasm] + ATP [cytoplasm] + H2O [cytoplasm] => H+ [cytoplasm] + ADP [cytoplasm] + Phosphate [cytoplasm] + 1,4-alpha-D-glucan [cytoplasm]
   Genes: G_AMG35381__46__1 [AMG35381.1] and G_AMG35379__46__1 [AMG35379.1]

211. Sn-Glycerol 3-phosphate transport via ABC system (periplasm), EC 3.6.3.20
   ATP [cytoplasm] + H2O [cytoplasm] + Glycerol 3-phosphate [periplasm] => H+ [cytoplasm] + Glycerol 3-phosphate [cytoplasm] + ADP [cytoplasm] + Phosphate [cytoplasm]
   Genes: G_AMG35378__46__1 [AMG35378.1] and G_AMG35381__46__1 [AMG35381.1] and G_AMG35380__46__1 [AMG35380.1] and G_AMG35379__46__1 [AMG35379.1]

212. Sn-glycerol-3-phosphoglycerol transport via ABC system (periplasm)
   ATP [cytoplasm] + H2O [cytoplasm] + Glycerophosphoglycerol [periplasm] => Glycerophosphoglycerol [cytoplasm] + H+ [cytoplasm] + ADP [cytoplasm] + Phosphate [cytoplasm]
   Genes: G_AMG35378__46__1 [AMG35378.1] and G_AMG35381__46__1 [AMG35381.1] and G_AMG35380__46__1 [AMG35380.1] and G_AMG35379__46__1 [AMG35379.1]

213. Sn-glycerol-3-phosphoethanolamine transport via ABC system (periplasm)
   ATP [cytoplasm] + H2O [cytoplasm] + Sn-Glycero-3-phospho-1-inositol [periplasm] => H+ [cytoplasm] + ADP [cytoplasm] + Phosphate [cytoplasm] + Sn-Glycero-3-phospho-1-inositol [cytoplasm]
   Genes: G_AMG35378__46__1 [AMG35378.1] and G_AMG35381__46__1 [AMG35381.1] and G_AMG35380__46__1 [AMG35380.1] and G_AMG35379__46__1 [AMG35379.1]

214. Sn-glycerol-3-phosphoserine transport via ABC system (periplasm)
   ATP [cytoplasm] + H2O [cytoplasm] + Glycerophosphoserine [periplasm] => Glycerophosphoserine [cytoplasm] + H+ [cytoplasm] + ADP [cytoplasm] + Phosphate [cytoplasm]
   Genes: G_AMG35378__46__1 [AMG35378.1] and G_AMG35381__46__1 [AMG35381.1] and G_AMG35380__46__1 [AMG35380.1] and G_AMG35379__46__1 [AMG35379.1]

215. Sn-Glycerol 2-phosphate transport via ABC system (periplasm)
   ATP [cytoplasm] + Glycerol 2-phosphate [periplasm] + H2O [cytoplasm] => H+ [cytoplasm] + ADP [cytoplasm] + Phosphate [cytoplasm] + Glycerol 2-phosphate [cytoplasm]
   Genes: G_AMG35378__46__1 [AMG35378.1] and G_AMG35381__46__1 [AMG35381.1] and G_AMG35380__46__1 [AMG35380.1] and G_AMG35379__46__1 [AMG35379.1]

216. Protoheme transport via ABC system (periplasm), EC 3.6.3.41
   ATP [cytoplasm] + H2O [cytoplasm] + Protoheme [cytoplasm] => H+ [cytoplasm] + Protoheme [periplasm] + ADP [cytoplasm] + Phosphate [cytoplasm]
   Genes: (G_AMG35894__46__1 [AMG35894.1] or G_AMG35893__46__1 [AMG35893.1]) and G_AMG35891__46__1 [AMG35891.1] and G_AMG35892__46__1 [AMG35892.1] and G_AMG35893__46__1 [AMG35893.1]

217. D-alanyl-D-alanine (DalaDala) transport via ABC system (periplasm)
   D-Alanyl-D-alanine [periplasm] + ATP [cytoplasm] + H2O [cytoplasm] => H+ [cytoplasm] + ADP [cytoplasm] + Phosphate [cytoplasm] + D-Alanyl-D-alanine [cytoplasm]

218. D-alanine transport in via proton symport (periplasm)
   H+ [periplasm] + D-Alanine [periplasm] => H+ [cytoplasm] + D-Alanine [cytoplasm]

219. L-threonine transport via ABC system (periplasm)
   ATP [cytoplasm] + L-Threonine [periplasm] + H2O [cytoplasm] => L-Threonine [cytoplasm] + H+ [cytoplasm] + ADP [cytoplasm] + Phosphate [cytoplasm]
   Genes: (G_AMG36419__46__1 [AMG36419.1] or G_AMG35372__46__1 [AMG35372.1] or G_AMG35372__46__1 [AMG35372.1] or G_AMG40156__46__1 [AMG40156.1] or G_AMG39904__46__1 [AMG39904.1] or G_AMG38417__46__1 [AMG38417.1] or G_AMG38384__46__1 [AMG38384.1]) and (G_AMG35373__46__1 [AMG35373.1] or G_AMG35442__46__1 [AMG35442.1] or G_AMG39903__46__1 [AMG39903.1] or G_AMG39280__46__1 [AMG39280.1] or G_AMG38418__46__1 [AMG38418.1] or G_AMG38385__46__1 [AMG38385.1]) and (G_AMG35374__46__2 [AMG35374.2] or G_AMG39902__46__1 [AMG39902.1] or G_AMG38419__46__1 [AMG38419.1]) and (G_AMG35375__46__1 [AMG35375.1] or G_AMG39901__46__1 [AMG39901.1] or G_AMG38420__46__1 [AMG38420.1]) and (G_AMG35376__46__1 [AMG35376.1] or G_AMG35386__46__1 [AMG35386.1])

220. L-threonine efflux transport via proton antiport (periplasm)
   L-Threonine [cytoplasm] + H+ [periplasm] => H+ [cytoplasm] + L-Threonine [periplasm]
   Genes: G_AMG40333__46__1 [AMG40333.1]

221. L-threonine  via sodium symport (periplasm)
   Sodium [periplasm] + L-Threonine [periplasm] => L-Threonine [cytoplasm] + Sodium [cytoplasm]
   Genes: G_AUZ17981__46__1 [AUZ17981.1]

222. L-threonine reversible transport via proton symport (periplasm)
   H+ [periplasm] + L-Threonine [periplasm] => L-Threonine [cytoplasm] + H+ [cytoplasm]
   Genes: G_AMG40181__46__2 [AMG40181.2] or G_AMG35652__46__1 [AMG35652.1]

223. L-arginine transport via ABC system (periplasm), EC 3.6.3.21
   ATP [cytoplasm] + H2O [cytoplasm] + L-Arginine [periplasm] => H+ [cytoplasm] + L-Arginine [cytoplasm] + ADP [cytoplasm] + Phosphate [cytoplasm]
   Genes: (G_AMG34973__46__1 [AMG34973.1] and G_AMG40387__46__1 [AMG40387.1] and G_AMG38967__46__1 [AMG38967.1]) or (G_AMG39922__46__1 [AMG39922.1] and G_AMG40387__46__1 [AMG40387.1] and G_AMG35129__46__1 [AMG35129.1] and G_AMG34973__46__1 [AMG34973.1] and G_AMG35130__46__1 [AMG35130.1])

224. L-arginine transport out via proton antiport (cytoplasm to periplasm)
   L-Arginine [cytoplasm] + H+ [periplasm] => H+ [cytoplasm] + L-Arginine [periplasm]
   Genes: G_AMG39221__46__1 [AMG39221.1] or G_AMG38231__46__1 [AMG38231.1]

225. Arginine/agmatine antiport (periplasm)
   Agmatine [cytoplasm] + L-Arginine [periplasm] <=> L-Arginine [cytoplasm] + Agmatine [periplasm]
   Genes: G_AMG37034__46__1 [AMG37034.1]

226. Choline transport via ABC system (periplasm)
   ATP [cytoplasm] + Choline [periplasm] + H2O [cytoplasm] => H+ [cytoplasm] + Choline [cytoplasm] + ADP [cytoplasm] + Phosphate [cytoplasm]
   Genes: G_AMG39286__46__1 [AMG39286.1] and G_AMG39287__46__1 [AMG39287.1] and G_AMG39288__46__1 [AMG39288.1]

227. Choline transport via proton antiport (periplasm)
   H+ [periplasm] + Choline [cytoplasm] => H+ [cytoplasm] + Choline [periplasm]
   Genes: G_AMG36891__46__1 [AMG36891.1]

228. Choline transport via proton symport (periplasm)
   H+ [periplasm] + Choline [periplasm] => H+ [cytoplasm] + Choline [cytoplasm]
   Genes: G_AMG36783__46__1 [AMG36783.1]

229. L-cysteine export via ABC system (cytoplasm to periplasm), EC 3.6.3.21
   L-Cysteine [cytoplasm] + ATP [cytoplasm] + H2O [cytoplasm] => H+ [cytoplasm] + ADP [cytoplasm] + Phosphate [cytoplasm] + L-Cysteine [periplasm]
   Genes: G_AMG35833__46__1 [AMG35833.1] and G_AMG38274__46__1 [AMG38274.1]

230. L-cysteine uptake via ABC system (periplasm), EC 3.6.3.21
   ATP [cytoplasm] + L-Cysteine [periplasm] + H2O [cytoplasm] => H+ [cytoplasm] + ADP [cytoplasm] + Phosphate [cytoplasm] + L-Cysteine [cytoplasm]
   Genes: G_AMG36176__46__1 [AMG36176.1] and G_AMG38967__46__1 [AMG38967.1] and G_AMG40387__46__1 [AMG40387.1]

231. L-cysteine export via facilitated transport
   L-Cysteine [cytoplasm] => L-Cysteine [periplasm]
   Genes: G_AMG37929__46__1 [AMG37929.1] or G_AMG38231__46__1 [AMG38231.1] or G_AMG37848__46__1 [AMG37848.1] or G_AMG37821__46__1 [AMG37821.1] or G_AMG37791__46__1 [AMG37791.1] or G_AMG37192__46__1 [AMG37192.1] or G_AMG35931__46__1 [AMG35931.1] or G_AMG39735__46__1 [AMG39735.1] or G_AMG39400__46__1 [AMG39400.1] or G_AMG38359__46__1 [AMG38359.1] or G_AMG38301__46__1 [AMG38301.1] or G_AMG38301__46__1 [AMG38301.1]

232. Formate transport via diffusion (cytoplasm to periplasm)
   Formate [cytoplasm] => Formate [periplasm]

233. Formate transport via proton symport (uptake only, periplasm)
   H+ [periplasm] + Formate [periplasm] => H+ [cytoplasm] + Formate [cytoplasm]
   Genes: G_AMG39024__46__1 [AMG39024.1]

234. L-carnitine/D-carnitine antiporter (periplasm)
   L-Carnitine [periplasm] + D-Carnitine [cytoplasm] => D-Carnitine [periplasm] + L-Carnitine [cytoplasm]
   Genes: G_AMG36783__46__1 [AMG36783.1]

235. D-carnitine outward transport (H+ antiport)
   H+ [periplasm] + D-Carnitine [periplasm] <=> H+ [cytoplasm] + D-Carnitine [cytoplasm]
   Genes: G_AMG39219__46__1 [AMG39219.1]

236. L-leucine transport via ABC system (periplasm)
   ATP [cytoplasm] + H2O [cytoplasm] + L-Leucine [periplasm] => H+ [cytoplasm] + ADP [cytoplasm] + Phosphate [cytoplasm] + L-Leucine [cytoplasm]
   Genes: (G_AMG36419__46__1 [AMG36419.1] or G_AMG35372__46__1 [AMG35372.1] or G_AMG35372__46__1 [AMG35372.1] or G_AMG40156__46__1 [AMG40156.1] or G_AMG39904__46__1 [AMG39904.1] or G_AMG38417__46__1 [AMG38417.1] or G_AMG38384__46__1 [AMG38384.1]) and (G_AMG35373__46__1 [AMG35373.1] or G_AMG35442__46__1 [AMG35442.1] or G_AMG39903__46__1 [AMG39903.1] or G_AMG39280__46__1 [AMG39280.1] or G_AMG38418__46__1 [AMG38418.1] or G_AMG38385__46__1 [AMG38385.1]) and (G_AMG35374__46__2 [AMG35374.2] or G_AMG39902__46__1 [AMG39902.1] or G_AMG38419__46__1 [AMG38419.1]) and (G_AMG35375__46__1 [AMG35375.1] or G_AMG39901__46__1 [AMG39901.1] or G_AMG38420__46__1 [AMG38420.1]) and (G_AMG35376__46__1 [AMG35376.1] or G_AMG35386__46__1 [AMG35386.1])

237. L-leucine transport out via proton antiport (periplasm)
   H+ [periplasm] + L-Leucine [cytoplasm] => H+ [cytoplasm] + L-Leucine [periplasm]
   Genes: G_AMG39400__46__1 [AMG39400.1]

238. L-methionine transport via ABC system (periplasm)
   ATP [cytoplasm] + L-Methionine [periplasm] + H2O [cytoplasm] => H+ [cytoplasm] + ADP [cytoplasm] + L-Methionine [cytoplasm] + Phosphate [cytoplasm]
   Genes: ((G_AMG37592__46__1 [AMG37592.1] or G_AMG37584__46__1 [AMG37584.1] or G_AMG37110__46__1 [AMG37110.1] or G_AUZ17987__46__1 [AUZ17987.1] or G_AMG39788__46__1 [AMG39788.1] or G_AMG38366__46__1 [AMG38366.1] or G_AMG38252__46__1 [AMG38252.1]) and (G_AMG37586__46__1 [AMG37586.1] or G_AMG37112__46__1 [AMG37112.1] or G_AMG37112__46__1 [AMG37112.1])) or G_AMG37585__46__1 [AMG37585.1] or G_AMG37111__46__1 [AMG37111.1] or G_AMG39790__46__1 [AMG39790.1]

239. L-methionine tranport out via proton antiport (periplasm)
   H+ [periplasm] + L-Methionine [cytoplasm] => H+ [cytoplasm] + L-Methionine [periplasm]
   Genes: G_AMG39400__46__1 [AMG39400.1]

240. L-serine via sodium symport (periplasm)
   Sodium [periplasm] + L-Serine [periplasm] => L-Serine [cytoplasm] + Sodium [cytoplasm]

241. L-serine export via facilitated transport
   L-Serine [cytoplasm] => L-Serine [periplasm]
   Genes: G_AMG37929__46__1 [AMG37929.1]

242. L-serine reversible transport via proton symport (periplasm)
   H+ [periplasm] + L-Serine [periplasm] => H+ [cytoplasm] + L-Serine [cytoplasm]

243. Glycine betaine transport via ABC system (periplasm)
   ATP [cytoplasm] + H2O [cytoplasm] + Glycine betaine [periplasm] => H+ [cytoplasm] + Glycine betaine [cytoplasm] + ADP [cytoplasm] + Phosphate [cytoplasm]
   Genes: G_AMG39287__46__1 [AMG39287.1]

244. Glycine betaine transport via proton antiport (periplasm)
   Glycine betaine [cytoplasm] + H+ [periplasm] => H+ [cytoplasm] + Glycine betaine [periplasm]
   Genes: G_AMG39287__46__1 [AMG39287.1]

245. Glycine betaine transport via proton symport (periplasm)
   H+ [periplasm] + Glycine betaine [periplasm] => H+ [cytoplasm] + Glycine betaine [cytoplasm]
   Genes: (G_AMG40128__46__2 [AMG40128.2] and G_AMG39219__46__1 [AMG39219.1]) or G_AMG36783__46__1 [AMG36783.1]

246. L-lysine transport via ABC system (periplasm), EC 3.6.3.21
   ATP [cytoplasm] + H2O [cytoplasm] + L-Lysine [periplasm] => H+ [cytoplasm] + ADP [cytoplasm] + Phosphate [cytoplasm] + L-Lysine [cytoplasm]
   Genes: G_AMG39922__46__1 [AMG39922.1] and G_AMG40387__46__1 [AMG40387.1] and G_AMG38967__46__1 [AMG38967.1]

247. L-lysine transport out via proton antiport (cytoplasm to periplasm)
   H+ [periplasm] + L-Lysine [cytoplasm] => H+ [cytoplasm] + L-Lysine [periplasm]
   Genes: G_AMG39221__46__1 [AMG39221.1] or G_AMG38231__46__1 [AMG38231.1] or G_AMG37848__46__1 [AMG37848.1] or G_AMG37821__46__1 [AMG37821.1] or G_AMG37791__46__1 [AMG37791.1] or G_AMG37192__46__1 [AMG37192.1] or G_AMG35931__46__1 [AMG35931.1] or G_AMG39735__46__1 [AMG39735.1] or G_AMG39400__46__1 [AMG39400.1] or G_AMG38359__46__1 [AMG38359.1] or G_AMG38301__46__1 [AMG38301.1] or G_AMG38301__46__1 [AMG38301.1]

248. L-lysine transport in via proton symport (periplasm)
   H+ [periplasm] + L-Lysine [periplasm] => H+ [cytoplasm] + L-Lysine [cytoplasm]
   Genes: G_AMG35422__46__1 [AMG35422.1] or G_AMG35558__46__1 [AMG35558.1]

249. Spermidine transport via ABC system (periplasm), EC 3.6.3.31
   ATP [cytoplasm] + Spermidine [periplasm] + H2O [cytoplasm] => H+ [cytoplasm] + ADP [cytoplasm] + Phosphate [cytoplasm] + Spermidine [cytoplasm]
   Genes: (G_AMG36320__46__1 [AMG36320.1] and G_AMG36317__46__1 [AMG36317.1] and G_AMG39244__46__1 [AMG39244.1] and G_AMG36318__46__1 [AMG36318.1]) or G_AMG39243__46__1 [AMG39243.1]

250. Spermidine transport out via proton antiport (periplasm)
   H+ [periplasm] + Spermidine [cytoplasm] => H+ [cytoplasm] + Spermidine [periplasm]
   Genes: G_AMG36891__46__1 [AMG36891.1]

251. Uracil transport in via proton symport (periplasm)
   H+ [periplasm] + Uracil [periplasm] => H+ [cytoplasm] + Uracil [cytoplasm]
   Genes: G_AMG39203__46__1 [AMG39203.1] or G_AMG39203__46__1 [AMG39203.1]

252. Uracil export via facillitated diffusion (periplasm)
   Uracil [cytoplasm] => Uracil [periplasm]

253. Glutathione export via ABC system (cytoplasm to periplasm)
   Reduced glutathione [cytoplasm] + ATP [cytoplasm] + H2O [cytoplasm] => H+ [cytoplasm] + ADP [cytoplasm] + Phosphate [cytoplasm] + Reduced glutathione [periplasm]
   Genes: G_AMG38275__46__1 [AMG38275.1] and (G_AMG38274__46__1 [AMG38274.1] or G_AMG38274__46__1 [AMG38274.1])

254. Reduced glutathione via ABC system (periplasm)
   ATP [cytoplasm] + H2O [cytoplasm] + Reduced glutathione [periplasm] => H+ [cytoplasm] + Reduced glutathione [cytoplasm] + ADP [cytoplasm] + Phosphate [cytoplasm]
   Genes: G_AMG36643__46__1 [AMG36643.1] and G_AMG36644__46__1 [AMG36644.1] and (G_AMG36646__46__1 [AMG36646.1] or G_AMG36646__46__1 [AMG36646.1] or G_AMG36646__46__1 [AMG36646.1] or G_AMG35748__46__2 [AMG35748.2]) and G_AMG36645__46__1 [AMG36645.1]

255. Glycine transport in via proton symport (periplasm)
   H+ [periplasm] + Glycine [periplasm] => H+ [cytoplasm] + Glycine [cytoplasm]
   Genes: G_AMG36783__46__1 [AMG36783.1]

256. Glycine transport via facillitated diffusion
   Glycine [cytoplasm] <=> Glycine [periplasm]
   Genes: G_AMG40005__46__1 [AMG40005.1]

257. Manganese (Mn+2) transport in via proton symport (periplasm)
   H+ [periplasm] + Manganese [periplasm] => H+ [cytoplasm] + Manganese [cytoplasm]
   Genes: G_AMG39915__46__1 [AMG39915.1]

258. Manganese transport in via permease (no H+)
   Manganese [cytoplasm] => Manganese [periplasm]
   Genes: G_AMG39413__46__1 [AMG39413.1]

259. Inosine transport in via proton symport (periplasm)
   H+ [periplasm] + Inosine [periplasm] => H+ [cytoplasm] + Inosine [cytoplasm]
   Genes: G_AMG37898__46__1 [AMG37898.1] and G_AMG37895__46__1 [AMG37895.1]

260. Inosine transport out via proton antiport (perisplasm)
   H+ [periplasm] + Inosine [cytoplasm] => H+ [cytoplasm] + Inosine [periplasm]
   Genes: G_AUZ18015__46__1 [AUZ18015.1]